3-hydroxypropanoate/4-hydroxybutanate cycle in an organism or community that the file does not name
Subsystem of 4_gapfilling_aucome (AuReMe/MeneVal), a genome-scale metabolic model of an organism or community that the file does not name. It holds 8 reactions and 17 genes.

reaction | equation | compartment | EC | gene rule | PMID
Probable acetyl-CoA acetyltransferase | 2 acetyl-CoA <-> CoA + acetoacetyl-CoA | cytosol | - | (c4792) or (c3441) or (c2887) or (c2767) | -
(S)-3-Hydroxybutanoyl-CoA:NAD+ oxidoreductase | (S)-3-hydroxybutanoyl-CoA + NAD+ <-> acetoacetyl-CoA + NADH + H+ | cytosol | - | (c2886) or (c4793) or (c2467) | -
(R)-2-Methyl-3-oxopropanoyl-CoA CoA-carbonylmutase | (R)-methylmalonyl-CoA <-> succinyl-CoA | cytosol | - | c3498 | -
(S)-3-hydroxybutanoyl-CoA dehydrogenase | (S)-3-hydroxybutanoyl-CoA <-> H2O + crotonyl-CoA | cytosol | - | (c2886) or (c5023) | -
3-hydroxypropionate dehydrogenase (NADP+) | 3-oxopropanoate + NADPH + H+ -> 3-hydroxypropanoate + NADP+ | cytosol | - | c1145 | -
Carbonic acid hydro-lyase | hydrogencarbonate + H+ <-> CO2 + H2O | cytosol | - | (c0044) or (c0155) or (c1664) | -
Biotin carboxylase | a [biotin carboxyl-carrier-protein dimer]-N6-biotinyl-L-lysine + hydrogencarbonate + ATP -> phosphate + a [carboxyl-carrier protein dimer]-N6-carboxybiotinyl-L-lysine + ADP + H+ | cytosol | - | c4012 | -
Acetyl-coenzyme A carboxylase carboxyl transferase subunit beta | acetyl-CoA + a [carboxyl-carrier protein dimer]-N6-carboxybiotinyl-L-lysine -> malonyl-CoA + a [biotin carboxyl-carrier-protein dimer]-N6-biotinyl-L-lysine | cytosol | - | (c2861) or (c2864) or (c0223) or (c4012) | -